Pathway: Biosynthesis of amino acids - Dermochelys coriacea (leatherback sea turtle)
KEGG pathway dcc01230
Organism: Dermochelys coriacea (leatherback sea turtle) (Eukaryotes > Animals > Reptiles > Testudines)
The steps and any description are KEGG's general ones. This genome's genes are matched to them by orthology.
Class: Pathway map

This map presents a modular architecture of the biosynthesis pathways of twenty amino acids, which may be viewed as consisting of the core part and its extensions. The core part is the KEGG module for conversion of three-carbon compounds from glyceraldehyde-3P to pyruvate, together with the pathways around serine and glycine. This KEGG module is the most conserved one in the KEGG MODULE database and is found in almost all the completely sequenced genomes. The extensions are the pathways containing the reaction modules RM001, RM033, RM032, and RM002 for biosynthesis of branched-chain amino acids (left) and basic amino acids (bottom), and the pathways for biosynthesis of histidine and aromatic amino acids (top right). It is interesting to note that the so-called essential amino acids that cannot be synthesized in human and other organisms generally appear in these extensions. Furthermore, the bottom extension of basic amino acids appears to be most divergent containing multiple pathways for lysine biosynthesis and multiple gene sets for arginine biosynthesis.

## Glycolysis, core module involving three-carbon compounds (module M00002, complete in this genome)
(1) Glycerone phosphate <=> D-Glyceraldehyde 3-phosphate. D-Glyceraldehyde 3-phosphate <=> Glycerone phosphate (R01015, EC 5.3.1.1). Catalysed by triosephosphate isomerase (TIM): TPI1 (119863442).
(2) D-Glyceraldehyde 3-phosphate <=> 3-Phospho-D-glyceroyl phosphate. D-Glyceraldehyde 3-phosphate + Orthophosphate + NAD+ <=> 3-Phospho-D-glyceroyl phosphate + NADH + H+ (R01061, EC 1.2.1.12). Catalysed by glyceraldehyde 3-phosphate dehydrogenase (phosphorylating): GAPDH (119847474).
(3) 3-Phospho-D-glyceroyl phosphate <=> 3-Phospho-D-glycerate. ATP + 3-Phospho-D-glycerate <=> ADP + 3-Phospho-D-glyceroyl phosphate (R01512, EC 2.7.2.3). Catalysed by phosphoglycerate kinase: PGK1 (119861792).
(4) 3-Phospho-D-glycerate <=> 2-Phospho-D-glycerate. 2-Phospho-D-glycerate <=> 3-Phospho-D-glycerate (R01518, EC 5.4.2.11). Catalysed by 2,3-bisphosphoglycerate-dependent phosphoglycerate mutase: 119848720, PGAM1 (119858813).
(5) 2-Phospho-D-glycerate <=> Phosphoenolpyruvate. 2-Phospho-D-glycerate <=> Phosphoenolpyruvate + H2O (R00658, EC 4.2.1.11). Catalysed by enolase 1/2/3: ENO1 (119844968), ENO3 (119849292), ENO2 (119849879); enolase 4: ENO4 (119858916).
(6) Phosphoenolpyruvate => Pyruvate. ATP + Pyruvate <=> ADP + Phosphoenolpyruvate (R00200, EC 2.7.1.40). Catalysed by pyruvate kinase: PKM (119862308); pyruvate kinase isozymes R/L: PKLR (119847784).

## Urea cycle (module M00029, complete in this genome)
(1) Ammonia => Carbamoyl phosphate. 2 ATP + Ammonia + CO2 + H2O <=> 2 ADP + Orthophosphate + Carbamoyl phosphate (R00149, EC 6.3.4.16). Catalysed by carbamoyl-phosphate synthase (ammonia): CPS1 (119863334).
(2) Carbamoyl phosphate + L-Ornithine => L-Citrulline. Carbamoyl phosphate + L-Ornithine <=> Orthophosphate + L-Citrulline (R01398, EC 2.1.3.3). Catalysed by ornithine carbamoyltransferase: OTC (119842504).
(3) L-Citrulline + L-Aspartate => N-(L-Arginino)succinate. ATP + L-Citrulline + L-Aspartate <=> AMP + Diphosphate + N-(L-Arginino)succinate (R01954, EC 6.3.4.5). Catalysed by argininosuccinate synthase: ASS1 (119844176).
(4) N-(L-Arginino)succinate => L-Arginine + Fumarate. N-(L-Arginino)succinate <=> Fumarate + L-Arginine (R01086, EC 4.3.2.1). Catalysed by argininosuccinate lyase: ASL (119844450).
(5) L-Arginine => L-Ornithine + Urea. L-Arginine + H2O <=> L-Ornithine + Urea (R00551, EC 3.5.3.1). Catalysed by arginase: ARG1 (119853829), ARG2 (119856623).

## Pentose phosphate pathway, non-oxidative phase, fructose-6P => ribose-5P (module M00007, complete in this genome)
(1) D-Fructose 6-phosphate + D-Glyceraldehyde 3-phosphate <=> D-Erythrose 4-phosphate + D-Xylulose 5-phosphate (R01067, EC 2.2.1.1). Catalysed by transketolase: TKTL1 (119847466), TKT (119859258).
(2) D-Erythrose 4-phosphate + D-Fructose 6-phosphate <=> Sedoheptulose 7-phosphate + D-Glyceraldehyde 3-phosphate. Sedoheptulose 7-phosphate + D-Glyceraldehyde 3-phosphate <=> D-Erythrose 4-phosphate + D-Fructose 6-phosphate (R08575, EC 2.2.1.2). Catalysed by transaldolase: TALDO1 (119857926).
(3) Sedoheptulose 7-phosphate + D-Glyceraldehyde 3-phosphate <=> D-Ribose 5-phosphate + D-Xylulose 5-phosphate (R01641, EC 2.2.1.1). Catalysed by transketolase: TKTL1, TKT.
(4) D-Xylulose 5-phosphate <=> D-Ribulose 5-phosphate. D-Ribulose 5-phosphate <=> D-Xylulose 5-phosphate (R01529, EC 5.1.3.1). Catalysed by ribulose-phosphate 3-epimerase: RPE (119863783).
(5) D-Ribulose 5-phosphate <=> D-Ribose 5-phosphate. D-Ribose 5-phosphate <=> D-Ribulose 5-phosphate (R01056, EC 5.3.1.6). Catalysed by ribose 5-phosphate isomerase A: RPIA (119855000).

## Citrate cycle, first carbon oxidation, oxaloacetate => 2-oxoglutarate (module M00010, complete in this genome)
(1) Oxaloacetate + Acetyl-CoA => Citrate. Citrate + CoA <=> Acetyl-CoA + H2O + Oxaloacetate (R00351, EC 2.3.3.1). Catalysed by citrate synthase: CS (119845677).
(2) Citrate => Isocitrate. Citrate <=> cis-Aconitate + H2O (R01325, EC 4.2.1.3). Catalysed by aconitate hydratase: ACO2 (119849681), ACO1 (119855888). Then: Isocitrate <=> cis-Aconitate + H2O (R01900, EC 4.2.1.3). Catalysed by aconitate hydratase: ACO2, ACO1. Alternatively: Citrate <=> Isocitrate (R01324, EC 4.2.1.3). Catalysed by aconitate hydratase: ACO2, ACO1.
(3) Isocitrate => 2-Oxoglutarate. Isocitrate + NADP+ <=> Oxalosuccinate + NADPH + H+ (R01899, EC 1.1.1.42). Catalysed by isocitrate dehydrogenase: IDH2 (119862366), IDH1 (119863324). Then: Oxalosuccinate <=> 2-Oxoglutarate + CO2 (R00268, EC 1.1.1.42). Catalysed by isocitrate dehydrogenase: IDH2, IDH1. Alternatively: Isocitrate + NADP+ <=> 2-Oxoglutarate + CO2 + NADPH + H+ (R00267, EC 1.1.1.42). Catalysed by isocitrate dehydrogenase: IDH2, IDH1. Alternatively: Isocitrate + NAD+ <=> 2-Oxoglutarate + CO2 + NADH + H+ (R00709, EC 1.1.1.41). Catalysed by isocitrate dehydrogenase (NAD+): IDH3G (119847067), IDH3B (119854479), IDH3A (119862242).

## Serine biosynthesis, glycerate-3P => serine (module M00020, complete in this genome)
(1) 3-Phospho-D-glycerate <=> 3-Phosphonooxypyruvate. 3-Phospho-D-glycerate + NAD+ <=> 3-Phosphonooxypyruvate + NADH + H+ (R01513, EC 1.1.1.95). Catalysed by D-3-phosphoglycerate dehydrogenase / 2-oxoglutarate reductase: PHGDH (119860660).
(2) 3-Phosphonooxypyruvate <=> O-Phospho-L-serine. O-Phospho-L-serine + 2-Oxoglutarate <=> 3-Phosphonooxypyruvate + L-Glutamate (R04173, EC 2.6.1.52). Catalysed by phosphoserine aminotransferase: PSAT1 (119856238).
(3) O-Phospho-L-serine => L-Serine. O-Phospho-L-serine + H2O <=> L-Serine + Orthophosphate (R00582, EC 3.1.3.3). Catalysed by phosphoserine phosphatase: PSPH (119844447).

## Proline biosynthesis, glutamate => proline (module M00015, complete in this genome)
(1) L-Glutamate => L-Glutamyl 5-phosphate. ATP + L-Glutamate <=> ADP + L-Glutamyl 5-phosphate (R00239, EC 2.7.2.11). Catalysed by delta-1-pyrroline-5-carboxylate synthetase: ALDH18A1 (119858693).
(2) L-Glutamyl 5-phosphate => L-Glutamate 5-semialdehyde. L-Glutamate 5-semialdehyde + Orthophosphate + NADP+ <=> L-Glutamyl 5-phosphate + NADPH + H+ (R03313, EC 1.2.1.41). Catalysed by delta-1-pyrroline-5-carboxylate synthetase: ALDH18A1.
(3) L-Glutamate 5-semialdehyde => (S)-1-Pyrroline-5-carboxylate. L-Glutamate 5-semialdehyde <=> (S)-1-Pyrroline-5-carboxylate + H2O (R03314). Non-enzymatic.
(4) (S)-1-Pyrroline-5-carboxylate => L-Proline. L-Proline + NADP+ <=> (S)-1-Pyrroline-5-carboxylate + NADPH + H+ (R01251, EC 1.5.1.2). Catalysed by pyrroline-5-carboxylate reductase: PYCR1 (119842924), PYCR3 (119851833).

## Cysteine biosynthesis, homocysteine + serine => cysteine (module M00338, complete in this genome)
(1) L-Serine + L-Homocysteine => L-Cystathionine. L-Serine + L-Homocysteine <=> L-Cystathionine + H2O (R01290, EC 4.2.1.22). Catalysed by cystathionine beta-synthase: 119855182, 119861414.
(2) L-Cystathionine => L-Cysteine. L-Cystathionine + H2O <=> L-Cysteine + Ammonia + 2-Oxobutanoate (R01001, EC 4.4.1.1). Catalysed by cystathionine gamma-lyase: CTH (119859691).

## Further reactions
  3-Methyl-2-oxobutanoic acid <=> L-Valine. L-Valine + 2-Oxoglutarate <=> 3-Methyl-2-oxobutanoic acid + L-Glutamate (R01214, EC 2.6.1.42). Catalysed by branched-chain amino acid aminotransferase: BCAT2 (119847141), BCAT1 (119855961).
  (S)-3-Methyl-2-oxopentanoic acid <=> L-Isoleucine. L-Isoleucine + 2-Oxoglutarate <=> (S)-3-Methyl-2-oxopentanoic acid + L-Glutamate (R02199, EC 2.6.1.42). Catalysed by branched-chain amino acid aminotransferase: BCAT2, BCAT1.
  L-Homocysteine => L-Methionine. 5-Methyltetrahydrofolate + L-Homocysteine <=> Tetrahydrofolate + L-Methionine (R00946, EC 2.1.1.13). Catalysed by 5-methyltetrahydrofolate--homocysteine methyltransferase: MTR (119853353).
  L-Glutamate => N-Acetyl-L-glutamate. Acetyl-CoA + L-Glutamate <=> CoA + N-Acetyl-L-glutamate (R00259, EC 2.3.1.1). Catalysed by N-acetylglutamate synthase: NAGS (119849159).
  L-Threonine => 2-Oxobutanoate. L-Threonine <=> 2-Oxobutanoate + Ammonia (R00996, EC 4.3.1.19). Catalysed by threonine dehydratase: 119858670; L-serine/L-threonine ammonia-lyase: 119843740, 119843817.
  L-Methionine => S-Adenosyl-L-methionine. Orthophosphate + Diphosphate + S-Adenosyl-L-methionine <=> ATP + L-Methionine + H2O (R00177, EC 2.5.1.6). Catalysed by S-adenosylmethionine synthetase: MAT2A (119848766), MAT1A (119859001), MAT2B (119860208).
  N-Acetylornithine => L-Ornithine. N-Acetylornithine + H2O <=> Acetate + L-Ornithine (R00669, EC 3.5.1.14). Catalysed by aminoacylase: ACY1 (119859309).
  D-Fructose 6-phosphate <=> D-Fructose 1,6-bisphosphate. ATP + D-Fructose 6-phosphate <=> ADP + D-Fructose 1,6-bisphosphate (R00756, EC 2.7.1.11). Catalysed by 6-phosphofructokinase 1: PFKM (119845613), PFKP (119850748), PFKL (119861446).
  D-Fructose 1,6-bisphosphate <=> D-Glyceraldehyde 3-phosphate. D-Fructose 1,6-bisphosphate <=> Glycerone phosphate + D-Glyceraldehyde 3-phosphate (R01068, EC 4.1.2.13). Catalysed by fructose-bisphosphate aldolase, class I: ALDOC (119844828), ALDOB (119855968), ALDOA (119857940).
  Phenylpyruvate => L-Phenylalanine. L-Phenylalanine + 2-Oxoglutarate <=> Phenylpyruvate + L-Glutamate (R00694, EC 2.6.1.1). Catalysed by aspartate aminotransferase, cytoplasmic: GOT1L1 (119848561), GOT1 (119859403); aspartate aminotransferase, mitochondrial: GOT2 (119841224).
  3-(4-Hydroxyphenyl)pyruvate => L-Tyrosine. L-Tyrosine + 2-Oxoglutarate <=> 3-(4-Hydroxyphenyl)pyruvate + L-Glutamate (R00734, EC 2.6.1.1). Catalysed by aspartate aminotransferase, cytoplasmic: GOT1L1, GOT1; aspartate aminotransferase, mitochondrial: GOT2.
  D-Ribose 5-phosphate => 5-Phospho-alpha-D-ribose 1-diphosphate. ATP + D-Ribose 5-phosphate <=> AMP + 5-Phospho-alpha-D-ribose 1-diphosphate (R01049, EC 2.7.6.1). Catalysed by ribose-phosphate pyrophosphokinase: PRPS2 (119856389), PRPS1 (119861569).
  Pyruvate => Oxaloacetate. ATP + Pyruvate + HCO3- <=> ADP + Orthophosphate + Oxaloacetate (R00344, EC 6.4.1.1). Catalysed by pyruvate carboxylase: PC (119858382).
  L-Aspartate <=> Oxaloacetate. L-Aspartate + 2-Oxoglutarate <=> Oxaloacetate + L-Glutamate (R00355, EC 2.6.1.1). Catalysed by aspartate aminotransferase, cytoplasmic: GOT1L1, GOT1; aspartate aminotransferase, mitochondrial: GOT2.
  L-Aspartate => L-Asparagine. ATP + L-Aspartate + L-Glutamine + H2O <=> AMP + Diphosphate + L-Asparagine + L-Glutamate (R00578, EC 6.3.5.4). Catalysed by asparagine synthase (glutamine-hydrolysing): ASNS (119851816).
  L-Glutamate => L-Glutamine. ATP + L-Glutamate + Ammonia <=> ADP + Orthophosphate + L-Glutamine (R00253, EC 6.3.1.2). Catalysed by glutamine synthetase: 119844311, GLUL (119860438).
  L-Threonine <=> Glycine. L-Threonine <=> Glycine + Acetaldehyde (R00751, EC 4.1.2.48). Catalysed by threonine aldolase: 119843245.
  Glycine <=> L-Serine. 5,10-Methylenetetrahydrofolate + Glycine + H2O <=> Tetrahydrofolate + L-Serine (R00945, EC 2.1.2.1). Catalysed by glycine hydroxymethyltransferase: SHMT2 (119845831), SHMT1 (119862370).
  L-Serine => Pyruvate. L-Serine <=> Pyruvate + Ammonia (R00220, EC 4.3.1.17, 4.3.1.19). Catalysed by threonine dehydratase: 119858670; L-serine/L-threonine ammonia-lyase: 119843740, 119843817.
  2-Oxoglutarate <=> L-Glutamate. L-Alanine + 2-Oxoglutarate <=> Pyruvate + L-Glutamate (R00258, EC 2.6.1.2). Catalysed by alanine transaminase: GPT2 (119841288), GPT (119851249), 119852247.
  (S)-1-Pyrroline-5-carboxylate => L-Proline. L-Proline + NAD+ <=> (S)-1-Pyrroline-5-carboxylate + NADH + H+ (R01248, EC 1.5.1.2). Catalysed by pyrroline-5-carboxylate reductase: PYCR1, PYCR3.
  L-Phenylalanine => L-Tyrosine. Tetrahydrobiopterin + L-Phenylalanine + Oxygen <=> Dihydrobiopterin + L-Tyrosine + H2O (R01795, EC 1.14.16.1). Catalysed by phenylalanine-4-hydroxylase: PAH (119859892).
  L-Leucine <=> 4-Methyl-2-oxopentanoate. L-Leucine + 2-Oxoglutarate <=> 4-Methyl-2-oxopentanoate + L-Glutamate (R01090, EC 2.6.1.42). Catalysed by branched-chain amino acid aminotransferase: BCAT2, BCAT1.

## Modules complete in this genome
  Serine biosynthesis, glycerate-3P => serine (M00020)
  Urea cycle (M00029)
  Cysteine biosynthesis, homocysteine + serine => cysteine (M00338)
  Citrate cycle, first carbon oxidation, oxaloacetate => 2-oxoglutarate (M00010)
  Glycolysis, core module involving three-carbon compounds (M00002)
  PRPP biosynthesis, ribose-5P => PRPP (M00005)
  Pentose phosphate pathway, non-oxidative phase, fructose-6P => ribose-5P (M00007)
  Proline biosynthesis, glutamate => proline (M00015)
  Arginine biosynthesis, ornithine => arginine (M00844)
